AGORA2 Streptococcus pyogenes A20: Starch and sucrose metabolism
Organism: Streptococcus pyogenes A20
14 reactions and 5 genes.

- Maltose + maltotriose -> D-glucose + Maltotetraose in the cytosol. Amylomaltase (maltotriose) (EC 2.4.1.25), encoded by A20_RS05220.
- H2O + alpha-Methyl-D-glucoside <-> D-glucose + methanol in the cytosol. beta-glucosidase (methyl-alpha-D-glucoside) (EC 3.2.1.21), encoded by A20_RS05360 or A20_RS06460.
- H2O + beta-Methylglucoside <-> D-glucose + methanol in the cytosol. beta-glucosidase (EC 3.2.1.21), encoded by A20_RS05360 or A20_RS06460.
- Maltose + Maltotetraose -> D-glucose + maltopentaose in the cytosol. Amylomaltase (maltotetraose) (EC 2.4.1.25), encoded by A20_RS05220.
- Maltose + maltopentaose -> D-glucose + Maltohexaose in the cytosol. Amylomaltase (maltopentaose) (EC 2.4.1.25), encoded by A20_RS05220.
- Maltose + Maltohexaose -> D-glucose + maltoheptaose in the cytosol. Amylomaltase (maltohexaose) (EC 2.4.1.25), encoded by A20_RS05220.
- maltoheptaose + phosphate <-> D-Glucose 1-phosphate + Maltohexaose in the cytosol. Maltodextrin phosphorylase (maltoheptaose) (EC 2.4.1.1), encoded by A20_RS05215.
- maltopentaose + phosphate <-> D-Glucose 1-phosphate + Maltotetraose in the cytosol. Maltodextrin phosphorylase (maltopentaose) (EC 2.4.1.1), encoded by A20_RS05215.
- Maltohexaose + phosphate <-> D-Glucose 1-phosphate + maltopentaose in the cytosol. Maltodextrin phosphorylase (maltohexaose) (EC 2.4.1.1), encoded by A20_RS05215.
- cellobiose + H2O -> 2 D-glucose in the cytosol. 1,4-beta-D-Glucan glucohydrolase (EC 3.2.1.21), encoded by A20_RS05360 or A20_RS06460.
- H2O + Sucrose 6-phosphate -> D-Fructose + D-Glucose 6-phosphate in the cytosol. beta-fructofuranosidase (EC 3.2.1.26), no gene assigned.
- Glycogen + phosphate -> D-Glucose 1-phosphate in the cytosol. glycogen phosphorylase, encoded by A20_RS05215.
- H2O + Maltose 6-phosphate -> D-Glucose 6-phosphate + D-glucose in the cytosol. maltose-6-phosphate hydrolase (EC 3.2.1.122), no gene assigned.
- H2O + alpha,alpha-Trehalose 6-phosphate -> D-Glucose 6-phosphate + D-glucose in the cytosol. trehalose-6-phosphate hydrolase (EC 3.2.1.93), encoded by A20_RS08760.